A KEGG organism pathway
Organism: Zobellella sp. An-6 (Prokaryotes > Bacteria > other Gammaproteobacteria > Aeromonadales)
Genes are placed on KEGG's reference pathway by orthology. The organism may not use every step.
Only part of this genome's gene assignments is listed here.

Reactions
  UDP-N-acetyl-alpha-D-glucosamine => UDP-2-acetamido-2,6-dideoxy-beta-L-arabino-hexos-4-ulose. UDP-N-acetyl-alpha-D-glucosamine <=> UDP-2-acetamido-2,6-dideoxy-beta-L-arabino-hexos-4-ulose + H2O (R09697, EC 4.2.1.115). Catalysed by UDP-N-acetylglucosamine 4,6-dehydratase: pseB (ACT7DK_05455).
  Sedoheptulose 7-phosphate <=> D-glycero-beta-D-manno-Heptose 7-phosphate (R05645, EC 5.3.1.28). Catalysed by D-sedoheptulose 7-phosphate isomerase: lpcA (ACT7DK_06535).
  UDP-N-acetyl-alpha-D-glucosamine => UDP-N-acetyl-2-amino-2-deoxy-D-glucuronate. UDP-N-acetyl-alpha-D-glucosamine + 2 NAD+ + H2O <=> UDP-N-acetyl-2-amino-2-deoxy-D-glucuronate + 2 NADH + 2 H+ (R00421, EC 1.1.1.136). Catalysed by UDP-N-acetyl-D-glucosamine dehydrogenase: wbpA (ACT7DK_06385).
  Sedoheptulose 7-phosphate <=> D-glycero-alpha-D-manno-Heptose 7-phosphate (R09769, EC 5.3.1.28). Catalysed by D-sedoheptulose 7-phosphate isomerase: lpcA.
  N-Acetyl-alpha-D-glucosamine 1-phosphate => UDP-N-acetyl-alpha-D-glucosamine. UTP + N-Acetyl-alpha-D-glucosamine 1-phosphate <=> Diphosphate + UDP-N-acetyl-alpha-D-glucosamine (R00416, EC 2.7.7.23). Catalysed by bifunctional UDP-N-acetylglucosamine pyrophosphorylase / glucosamine-1-phosphate N-acetyltransferase: glmU (ACT7DK_00130).

The pathway described above: O-Antigen nucleotide sugar biosynthesis - Zobellella sp. An-6
KEGG pathway zon00541
Class: Metabolism > Glycan biosynthesis and metabolism
